MAGs_co_1366 (ParkinsonLab/ChickenGIT_modeling): L-valine degradation I
Organism: an organism or community that the file does not name
8 reactions and 1 gene.

reaction | equation | compartment | EC | gene rule | PMID
(S)-3-Hydroxybutanoyl-CoA hydro-lyase | (S)-3-Hydroxybutyryl-CoA <-> H2O + Crotonyl-CoA | cytosol | 4.2.1.55 | - | -
(3R)-3-Hydroxybutanoyl-CoA hydro-lyase | (R)-3-Hydroxybutanoyl-CoA <-> H2O + Crotonyl-CoA | cytosol | 4.2.1.55 | - | -
rxn03874 | H2O + H+ + Crotonyl-CoA <-> 3-Hydroxybutanoyl-CoA | cytosol | 4.2.1.55 | - | -
rxn02260 | H2O + 3-Hydroxypropanoyl-CoA -> 2 H+ + CoA + Hydracrylic acid | cytosol | 3.1.2.4 | MAGs_co_1366_fna43_10146_10916 | -
rxn02261 | H2O + 3-Hydroxypropanoyl-CoA -> 2 H+ + CoA + Hydracrylic acid | cytosol | 3.1.2.4 | MAGs_co_1366_fna43_10146_10916 | -
3-Hydroxy-2-methylpropanoyl-CoA hydrolase | H2O + 3-Hydroxyisobutyryl-CoA -> 2 H+ + CoA + 3-Hydroxyisobutyrate | cytosol | 3.1.2.4 | MAGs_co_1366_fna43_10146_10916 | -
(S)-3-Hydroxyisobutyryl-CoA hydrolase | H2O + (S)-3-Hydroxyisobutyryl-CoA -> H+ + CoA + 3-Hydroxyisobutyrate | cytosol | 3.1.2.4 | MAGs_co_1366_fna43_10146_10916 | -
3-Hydroxy-2-methylpropanoyl-CoA hydrolase | H2O + 3-Hydroxyisobutyryl-CoA -> 2 H+ + CoA + (2R)-3-hydroxy-2-methylpropanoate | cytosol | 3.1.2.4 | MAGs_co_1366_fna43_10146_10916 | -